One subsystem of Fischerella-sp-NIES-3754 (paromita98/RECONSTRUCTION-OF-GENOME-SCALE-METABOLIC-MODEL), a genome-scale metabolic model of an organism or community that the file does not name: 11 reactions and 4 genes.

reaction | equation | compartment | EC | gene rule | PMID
Phenyllactate:NAD+ oxidoreductase | NAD + PLCT ⇌ H+ + NADH + Phenylpyruvate | cytosol | 1.1.1.110, 1.1.1.222 | NZ_AP017305_1_2850435_2851367 | -
L-Phenylalanine:2-oxoglutarate aminotransferase | 2-Oxoglutarate + L-Phenylalanine ⇌ L-Glutamate + Phenylpyruvate | cytosol | 2.6.1.1, 2.6.1.57, 2.6.1.27 | NZ_AP017305_1_1701530_1700427 or NZ_AP017305_1_3475754_3476911 | -
L-Tyrosine:2-oxoglutarate aminotransferase | 2-Oxoglutarate + L-Tyrosine ⇌ L-Glutamate + p-hydroxyphenylpyruvate | cytosol | 2.6.1.1 | NZ_AP017305_1_1701530_1700427 or NZ_AP017305_1_3475754_3476911 | -
2-keto-4-methylthiobutyrate transamination | L-Glutamate + 4-methylthio 2-oxobutyrate ⇌ 2-Oxoglutarate + L-Methionine | cytosol | 2.6.1.57 | NZ_AP017305_1_1701530_1700427 or NZ_AP017305_1_939388_940551 | -
4-hydroxyphenyllactate:NAD+ oxidoreductase | NAD + HPL ⇌ H+ + NADH + p-hydroxyphenylpyruvate | cytosol | 1.1.1.110, 1.1.1.222 | NZ_AP017305_1_2850435_2851367 | -
(R)-3-(4-hydroxyphenyl)lactate:NAD+ 2-oxidoreductase | NAD + (R)-3-(4-Hydroxyphenyl)lactate ⇌ H+ + NADH + p-hydroxyphenylpyruvate | cytosol | 1.1.1.110, 1.1.1.222 | NZ_AP017305_1_2850435_2851367 | -
4-Hydroxyphenyllactate:NADP+ oxidoreductase | NADP + HPL ⇌ H+ + NADPH + p-hydroxyphenylpyruvate | cytosol | 1.1.1.110, 1.1.1.222 | NZ_AP017305_1_2850435_2851367 | -
(R)-3-(4-hydroxyphenyl)lactate:NADP+ 2-oxidoreductase | NADP + (R)-3-(4-Hydroxyphenyl)lactate ⇌ H+ + NADPH + p-hydroxyphenylpyruvate | cytosol | 1.1.1.110, 1.1.1.222 | NZ_AP017305_1_2850435_2851367 | -
Phenyllactate:NADP+ oxidoreductase | NADP + PLCT ⇌ H+ + NADPH + Phenylpyruvate | cytosol | 1.1.1.110, 1.1.1.222 | NZ_AP017305_1_2850435_2851367 | -
L-arogenate:2-oxoglutarate aminotransferase | Oxaloacetate + Pretyrosine ⇌ L-Aspartate + Prephenate | cytosol | 2.6.1.78 | NZ_AP017305_1_1701530_1700427 or NZ_AP017305_1_3475754_3476911 | -
Indolelactate:NAD+ oxidoreductase | NAD + Indolelactate ⇌ H+ + NADH + Indolepyruvate | cytosol | 1.1.1.110, 1.1.1.222 | NZ_AP017305_1_2850435_2851367 | -

Subsystem: tropane alkaloids biosynthesis